One subsystem of KBase model GCF_000144695.1, a genome-scale metabolic model of Acetohalobium arabaticum DSM 5501: 4 reactions and 4 genes.
The model file names no subsystems; reactions are grouped by the subsystem or pathway that their identifiers have in BiGG, VMH, KEGG or MetaCyc, so a group may be only a fragment of its pathway.

1. (2R)-O-phospho-3-sulfolactate sulfo-lyase, EC 4.4.1.19
   Phosphoenolpyruvate + Sulfite → (2R)-Phosphosulfolactate  (cytosol)
   Genes: acear_RS06975

2. ATP:D-fructose-6-phosphate 1-phosphotransferase, EC 2.7.1.11
   ATP + D-fructose-6-phosphate ⇌ ADP + H+ + D-fructose-1,6-bisphosphate  (cytosol)
   Genes: acear_RS09540

3. D-Fructose-1,6-bisphosphate 1-phosphohydrolase, EC 3.1.3.11
   H2O + D-fructose-1,6-bisphosphate → Phosphate + D-fructose-6-phosphate  (cytosol)
   Genes: acear_RS03645

4. D-fructose-1,6-bisphosphate D-glyceraldehyde-3-phosphate-lyase (glycerone-phosphate-forming), EC 4.1.2.13
   D-fructose-1,6-bisphosphate ⇌ Glycerone-phosphate + Glyceraldehyde3-phosphate  (cytosol)
   Genes: acear_RS11365

Subsystem: Methane metabolism